Glycine, serine, alanine, and threonine metabolism in Escherichia coli 6 0172
Subsystem of AGORA2 Escherichia coli 6 0172, a genome-scale metabolic model of Escherichia coli 6 0172, version 2.01. It holds 21 reactions and 32 genes.

reaction | equation | compartment | EC | gene rule | PMID
aspartate kinase, irreversible | L-aspartate + ATP => 4-Phospho-L-aspartate + ADP | cytosol | - | 1005455.3.129.peg or 1005455.3.5026.peg or 1005455.3.5109.peg | -
aspartate-semialdehyde dehydrogenase | L-Aspartate 4-semialdehyde + NADP+ + phosphate <=> 4-Phospho-L-aspartate + H+ + NADPH | cytosol | 1.2.1.11 | 1005455.3.4401_2.peg | -
choline dehydrogenase | Choline + NAD+ => betaine aldehyde + H+ + NADH | cytosol | 1.1.1.-, 1.1.1.1 | BC30_RS22335 or (BC30_RS03510 or BC30_RS00245 or BC30_RS16110 or BC30_RS22235 or BC30_RS14645) | -
betaine-aldehyde dehydrogenase | betaine aldehyde + H2O + NAD+ => glycine betaine + 2 H+ + NADH | cytosol | 1.2.1.8 | BC30_RS22330 | -
betaine-aldehyde dehydrogenase | betaine aldehyde + H2O + NADP+ => glycine betaine + 2 H+ + NADPH | cytosol | 1.2.1.8 | BC30_RS22330 | -
homoserine dehydrogenase (NADH) | L-homoserine + NAD+ <=> L-Aspartate 4-semialdehyde + H+ + NADH | cytosol | 1.1.1.3 | 1005455.3.129_1.peg or 1005455.3.5026_1.peg | -
homoserine dehydrogenase (NADPH) | L-homoserine + NADP+ <=> L-Aspartate 4-semialdehyde + H+ + NADPH | cytosol | 1.1.1.3 | 1005455.3.129.peg or 1005455.3.5026.peg | -
homoserine kinase | ATP + L-homoserine => ADP + H+ + O-phosphonato-L-homoserine(2-) | cytosol | 2.7.1.39 | 1005455.3.130_6.peg | -
Threonine Synthase | H2O + O-phosphonato-L-homoserine(2-) => phosphate + L-threonine | cytosol | 4.2.3.1 | 1005455.3.131.peg | -
Threonine aldolase | L-threonine => Acetaldehyde + Glycine | cytosol | - | 1005455.3.1123.peg | -
glycine-cleavage complex | Glycine + H+ + Lipoylprotein => S-Aminomethyldihydrolipoylprotein + CO2 | cytosol | 1.4.4.2 | BC30_RS06860 | -
glycine cleavage complex | S-Aminomethyldihydrolipoylprotein + 5,6,7,8-Tetrahydrofolate => Dihydrolipolprotein + 5,10-Methylenetetrahydrofolate + Ammonium | cytosol | 2.1.2.10 | (BC30_RS06855 and BC30_RS06850) or (WP_001028610.1 or BC30_RS08755) | -
glycine-cleavage complex | Dihydrolipolprotein + NAD+ => H+ + Lipoylprotein + NADH | cytosol | 1.8.1.4 | BC30_RS23395 or (BC30_RS06855 and BC30_RS06860) or (BC30_RS06855 and unknown genes | -
Glycine Hydroxymethyltransferase, Reversible | L-serine + 5,6,7,8-Tetrahydrofolate <=> Glycine + H2O + 5,10-Methylenetetrahydrofolate | cytosol | 2.1.2.1 | 1005455.3.3499.peg | -
glycine C-acetyltransferase | Acetyl-CoA + Glycine <=> L-2-amino-3-oxobutanoic acid + CoA | cytosol | 2.3.1.29 | 1005455.3.4641_4.peg | -
L-threonine dehydrogenase | NAD+ + L-threonine => L-2-amino-3-oxobutanoic acid + H+ + NADH | cytosol | 1.1.1.103 | 1005455.3.4640.peg | -
L-Threonine Deaminase | L-threonine => 2-Oxobutanoate + Ammonium | cytosol | 4.3.1.19 | 1005455.3.4103_2.peg or 1005455.3.4845_3.peg | -
O-carbamoyl-L-serine ammonia-lyase (decarboxylating; pyruvate-forming) | H2O + H+ + O-Carbamoyl-L-serine <=> CO2 + 2 Ammonium + Pyruvate | cytosol | - | WP_000626399.1 | -
Phosphoserine Transaminase | 3-phosphonatooxypyruvate(3-) + L-glutamate => 2-Oxoglutarate + O-Phospho-L-serine | cytosol | 2.6.1.52 | 1005455.3.1160_2.peg | -
Phosphoserine Phosphatase (L-Serine) | H2O + O-Phospho-L-serine => phosphate + L-serine | cytosol | 3.1.3.3 | 1005455.3.112_4.peg | -
d_Serine deaminase | D-serine => Ammonium + Pyruvate | cytosol | 4.3.1.18 | BC30_RS09735 or WP_000426437.1 | -